Methane metabolism in Yarrowia lipolytica
Subsystem of Genome-scale model of Yarrowia lipolytica W29 (yhong075-sketch/iyali26_gem), a genome-scale metabolic model of Yarrowia lipolytica. It holds 3 reactions and 14 genes.

reaction | equation | compartment | EC | gene rule | PMID
formaldehyde dehydrogenase | NAD + formaldehyde + glutathione <=> NADH + S-formylglutathione | cytoplasm | 1.1.1.284 | YALI1_F13170g [YALI1F13170g] | -
S-formylglutathione hydralase | H2O + S-formylglutathione <=> formate + glutathione | cytoplasm | 3.1.2.12 | YALI1_C28479g [YALI1C28479g] | -
formate dehydrogenase | formate + NAD => carbon dioxide + NADH | cytoplasm | 1.2.1.2, 1.17.1.9 | YALI1_B28349g [YALI1B28349g] or YALI1_A12540g [YALI1A12540g] or YALI1_B26033g [YALI1B26033g] or YALI1_B29419g [YALI1B29419g] or YALI1_C10762g [YALI1C10762g] or YALI1_C20054g [YALI1C20054g] or YALI1_E17326g [YALI1E17326g] or YALI1_E19036g [YALI1E19036g] or YALI1_F18740g [YALI1F18740g] or YALI1_F21467g [YALI1F21467g] or YALI1_F36584g [YALI1F36584g] or YALI1_F36930g [YALI1F36930g] | -